One subsystem of AGORA2 Enterococcus faecium 2006 70 121, a genome-scale metabolic model of Enterococcus faecium 2006 70 121, version 2.01: 3 reactions and 1 gene.

reaction | equation | compartment | EC | gene rule | PMID
Aminobutyraldehyde Dehydrogenase | 4-Aminobutanal + H2O + NAD+ → 4-Aminobutanoate + 2 H+ + NADH | cytosol | 1.2.1.-, 1.2.1.19, 1.2.1.3 | SE1_RS15395 | -
4-Aminobutyraldehyde:nad[c]+ oxidoreductase | 4-Aminobutanal + H2O + NADP+ ⇌ 4-Aminobutanoate + 2 H+ + NADPH | cytosol | 1.2.1.3 | SE1_RS15395 | -
Beta-Aminopropion Aldehyde:NAD+ Oxidoreductase | beta-Aminopropion aldehyde + H2O + NAD+ → beta-alanine + 2 H+ + NADH | cytosol | - | SE1_RS15395 | -

Subsystem: Beta-alanine metabolism